bin12.fa_assembly.RAST.mdl (vicru93/Community-scale-metabolic-modelling-in-AD): Lysine biosynthesis
Organism: an organism or community that the file does not name
12 reactions and 20 genes.
The model file names no subsystems; reactions are grouped by the subsystem or pathway that their identifiers have in BiGG, VMH, KEGG or MetaCyc, so a group may be only a fragment of its pathway.

reaction | equation | compartment | EC | gene rule | PMID
N6-Acetyl-LL-2,6-diaminoheptanedioate amidohydrolase | H2O + N-acetyl-LL-2,6-diaminopimelate ⇌ Acetate + LL-2,6-Diaminopimelate | cytosol | 3.5.1.47 | bin12.fa_assembly.RAST.CDS.2113 and bin12.fa_assembly.RAST.CDS.2113_mRNA | -
LL-2,6-Diaminoheptanedioate 2-epimerase | LL-2,6-Diaminopimelate ⇌ meso-2,6-Diaminopimelate | cytosol | 5.1.1.7 | bin12.fa_assembly.RAST.CDS.2349 and bin12.fa_assembly.RAST.CDS.2349_mRNA | -
meso-2,6-diaminoheptanedioate carboxy-lyase (L-lysine-forming) | H+ + meso-2,6-Diaminopimelate → CO2 + L-Lysine | cytosol | 4.1.1.20 | bin12.fa_assembly.RAST.CDS.2350_mRNA and bin12.fa_assembly.RAST.CDS.2350 | -
LL-2,6-diaminoheptanedioate:2-oxoglutarate aminotransferase | 2-Oxoglutarate + LL-2,6-Diaminopimelate → H2O + L-Glutamate + H+ + tetrahydrodipicolinate | cytosol | 2.6.1.83 | bin12.fa_assembly.RAST.CDS.1653 and bin12.fa_assembly.RAST.CDS.2562_mRNA and bin12.fa_assembly.RAST.CDS.2562 and bin12.fa_assembly.RAST.CDS.1653_mRNA | -
2,3,4,5-Tetrahydrodipicolinate:NADP+ oxidoreductase | NADP + tetrahydrodipicolinate ⇌ NADPH + H+ + Dihydrodipicolinate | cytosol | 1.3.1.26 | bin12.fa_assembly.RAST.CDS.1566 and bin12.fa_assembly.RAST.CDS.1566_mRNA and bin12.fa_assembly.RAST.CDS.945 and bin12.fa_assembly.RAST.CDS.349 and bin12.fa_assembly.RAST.CDS.945_mRNA and bin12.fa_assembly.RAST.CDS.349_mRNA | -
2,3,4,5-tetrahydrodipicolinate:NADP+ 4-oxidoreductase | H2O + NADP + tetrahydrodipicolinate ⇌ NADPH + H+ + (2S,4S)-4-Hydroxy-2,3,4,5-tetrahydrodipicolinate | cytosol | - | bin12.fa_assembly.RAST.CDS.1566 and bin12.fa_assembly.RAST.CDS.1566_mRNA and bin12.fa_assembly.RAST.CDS.945 and bin12.fa_assembly.RAST.CDS.349 and bin12.fa_assembly.RAST.CDS.945_mRNA and bin12.fa_assembly.RAST.CDS.349_mRNA | -
2,3,4,5-tetrahydrodipicolinate:NAD+ 4-oxidoreductase | H2O + NAD + tetrahydrodipicolinate ⇌ NADH + H+ + (2S,4S)-4-Hydroxy-2,3,4,5-tetrahydrodipicolinate | cytosol | 1.17.1.8 | bin12.fa_assembly.RAST.CDS.1566 and bin12.fa_assembly.RAST.CDS.1566_mRNA and bin12.fa_assembly.RAST.CDS.945 and bin12.fa_assembly.RAST.CDS.349 and bin12.fa_assembly.RAST.CDS.945_mRNA and bin12.fa_assembly.RAST.CDS.349_mRNA | -
2-Hydroxybutane-1,2,4-tricarboxylate hydro-lyase | Homocitrate ⇌ H2O + cis-Homoaconitate | cytosol | 4.2.1.114 | bin12.fa_assembly.RAST.CDS.1410_mRNA and bin12.fa_assembly.RAST.CDS.1410 | -
Homoisocitrate hydro-lyase | Homoisocitrate ⇌ H2O + cis-Homoaconitate | cytosol | 4.2.1.114, 4.2.1.36 | bin12.fa_assembly.RAST.CDS.1410_mRNA and bin12.fa_assembly.RAST.CDS.1410 | -
L-aspartate-4-semialdehyde hydro-lyase [adding pyruvate and cyclizing; (2S,4S)-4-hydroxy-2,3,4,5-tetrahydrodipicolinate-forming] | Pyruvate + L-Aspartate4-semialdehyde → H2O + H+ + (2S,4S)-4-Hydroxy-2,3,4,5-tetrahydrodipicolinate | cytosol | 4.3.3.7 | bin12.fa_assembly.RAST.CDS.1565_mRNA and bin12.fa_assembly.RAST.CDS.1565 | -
rxn03012 | L-2-Amino-6-oxopimelate → H2O + H+ + tetrahydrodipicolinate | cytosol | 3.5.99.- | - | -
L-2-Aminoadipate:2-oxoglutarate aminotransferase | L-2-Aminoadipate + 2-Oxoglutarate → L-Glutamate + 2-Oxoadipate | cytosol | 2.6.1.39 | - | -